SRR22360824_bin.10 (ParkinsonLab/Chicken_microbiome): phosphopantothenate biosynthesis I
Organism: an organism or community that the file does not name
3 reactions and 1 gene.

reaction | equation | compartment | EC | gene rule | PMID
rxn02128_c0: ATP:pantothenate 4'-phosphotransferase | ATP + Pantetheine => H+ + ADP + Phosphopantetheine | cytosol | 2.7.1.33 | k141_143885_1056_292 | -
rxn03047_c0: ATP:pantothenate 4'-phosphotransferase | ATP + N-Pantothenoylcysteine => H+ + ADP + (R)-4'-Phosphopantothenoyl-L-cysteine | cytosol | 2.7.1.33 | k141_143885_1056_292 | -
rxn12510_c0: ATP:pantothenate 4'-phosphotransferase | ATP + PAN => H+ + ADP + 4-phosphopantothenate | cytosol | 2.7.1.33 | k141_143885_1056_292 | -